KBase model GCF_000025945.1: Pantothenate and CoA biosynthesis
Organism: Desulfotalea psychrophila LSv54
11 reactions and 6 genes.
The model file names no subsystems; reactions are grouped by the subsystem or pathway that their identifiers have in BiGG, VMH, KEGG or MetaCyc, so a group may be only a fragment of its pathway.

- ATP + PAN <-> ADP + H+ + 4-phosphopantothenate in the cytosol. ATP:pantothenate 4'-phosphotransferase (EC 2.7.1.33), encoded by DP_RS11605.
- CTP + L-Cysteine + 4-phosphopantothenate -> PPi + CMP + 2 H+ + (R)-4'-Phosphopantothenoyl-L-cysteine in the cytosol. (R)-4'-Phosphopantothenate:L-cysteine ligase (EC 6.3.2.5), encoded by DP_RS08500.
- H+ + (R)-4'-Phosphopantothenoyl-L-cysteine -> CO2 + Phosphopantetheine in the cytosol. N-[(R)-4'-Phosphopantothenoyl]-L-cysteine carboxy-lyase (EC 4.1.1.36), encoded by DP_RS08500.
- ATP + Phosphopantetheine <-> PPi + Dephospho-CoA in the cytosol. ATP:pantetheine-4'-phosphate adenylyltransferase (EC 2.7.7.3), encoded by DP_RS14075.
- ATP + Dephospho-CoA -> ADP + CoA + H+ in the cytosol. ATP:dephospho-CoA 3'-phosphotransferase (EC 2.7.1.24), encoded by DP_RS13845.
- ATP + L-Cysteine + 4-phosphopantothenate -> PPi + AMP + 2 H+ + (R)-4'-Phosphopantothenoyl-L-cysteine in the cytosol. (R)-4'-Phosphopantothenate:L-cysteine ligase (EC 6.3.2.5, 6.3.2.51), encoded by DP_RS08500.
- NADP + Pantoate <-> NADPH + H+ + 2-Dehydropantoate in the cytosol. (R)-Pantoate:NADP+ 2-oxidoreductase (EC 1.1.1.169), encoded by DP_RS00335.
- H2O + 3-Methyl-2-oxobutanoate + 5-10-Methylenetetrahydrofolate <-> Tetrahydrofolate + 2-Dehydropantoate in the cytosol. 5,10-Methylenetetrahydrofolate:3-methyl-2-oxobutanoate hydroxymethyltransferase (EC 2.1.2.11), encoded by DP_RS14725.
- CoA + apo-ACP -> Adenosine 3-5-bisphosphate + ACP in the cytosol. CoA:apo-[acyl-carrier-protein] pantetheinephosphotransferase (EC 2.7.8.-, 2.7.8.7), no gene assigned.
- NADPH + H+ + ALCTT -> NADP + 2,3-Dihydroxy-isovalerate in the cytosol. 2,3-Dihydroxy-3-methylbutanoate:NADP+ oxidoreductase (isomerizing) (EC 1.1.1.86), no gene assigned.
- 2,3-Dihydroxy-isovalerate -> H2O + 3-Methyl-2-oxobutanoate in the cytosol. 2,3-Dihydroxy-3-methylbutanoate hydro-lyase (EC 4.2.1.9), no gene assigned.